Nucleotide excision repair - Weissella tructae W-1
KEGG pathway wtr03420
Organism: Weissella tructae W-1 (Prokaryotes > Bacteria > Bacilli > Weissella)
Genes are placed on KEGG's reference pathway by orthology. The organism may not use every step.
Only part of this genome's gene assignments is listed here.
Class: Genetic Information Processing > Replication and repair

Nucleotide excision repair (NER) is a mechanism to recognize and repair bulky DNA damage caused by compounds, environmental carcinogens, and exposure to UV-light. In humans hereditary defects in the NER pathway are linked to at least three diseases: xeroderma pigmentosum (XP), Cockayne syndrome (CS), and trichothiodystrophy (TTD). The repair of damaged DNA involves at least 30 polypeptides within two different sub-pathways of NER known as transcription-coupled repair (TCR-NER) and global genome repair (GGR-NER). TCR refers to the expedited repair of lesions located in the actively transcribed strand of genes by RNA polymerase II (RNAP II). In GGR-NER the first step of damage recognition involves XPC-hHR23B complex together with XPE complex (in prokaryotes, uvrAB complex). The following steps of GGR-NER and TCR-NER are similar.

Genes:
- ligA (KHQ32_03260): NAD-dependent DNA ligase LigA [K01972; EC 6.5.1.2]
- polA (KHQ32_02760): DNA polymerase I [K02335; EC 2.7.7.7]
- KHQ32_00425: AAA family ATPase [K03657; EC 5.6.2.4]
- pcrA (KHQ32_03265): DNA helicase PcrA [K03657; EC 5.6.2.4]
- KHQ32_04475: AAA family ATPase [K03657; EC 5.6.2.4]
- uvrA (KHQ32_05775): excinuclease ABC subunit UvrA [K03701]
- uvrB (KHQ32_03245): excinuclease ABC subunit UvrB [K03702]
- uvrC (KHQ32_02195): excinuclease ABC subunit UvrC [K03703]
- mfd (KHQ32_01330): transcription-repair coupling factor [K03723; EC 5.6.2.4]
